Pathway: Biosynthesis of nucleotide sugars - Candidatus Viadribacter manganicus
KEGG pathway cbot01250
Organism: Candidatus Viadribacter manganicus (Prokaryotes > Bacteria > Alphaproteobacteria > Viadribacter)
Projected from a reference pathway through KEGG orthologs, so not all of it need apply to this organism.
Class: Pathway map

UDP-MurNAc biosynthesis, Fru-6P => UDP-MurNAc (module M00995, complete in this genome)
1) D-Fructose 6-phosphate => D-Glucosamine 6-phosphate. L-Glutamine + D-Fructose 6-phosphate <=> L-Glutamate + D-Glucosamine 6-phosphate (R00768, EC 2.6.1.16). Catalysed by glutamine---fructose-6-phosphate transaminase (isomerizing): ATE48_13425.
2) D-Glucosamine 6-phosphate => alpha-D-Glucosamine 1-phosphate. alpha-D-Glucosamine 1-phosphate <=> D-Glucosamine 6-phosphate (R02060, EC 5.4.2.10). Catalysed by phosphoglucosamine mutase: ATE48_13430.
3) alpha-D-Glucosamine 1-phosphate => N-Acetyl-alpha-D-glucosamine 1-phosphate. Acetyl-CoA + alpha-D-Glucosamine 1-phosphate <=> CoA + N-Acetyl-alpha-D-glucosamine 1-phosphate (R05332, EC 2.3.1.157). Catalysed by bifunctional UDP-N-acetylglucosamine pyrophosphorylase / glucosamine-1-phosphate N-acetyltransferase: glmU (ATE48_17655).
4) N-Acetyl-alpha-D-glucosamine 1-phosphate => UDP-N-acetyl-alpha-D-glucosamine. UTP + N-Acetyl-alpha-D-glucosamine 1-phosphate <=> Diphosphate + UDP-N-acetyl-alpha-D-glucosamine (R00416, EC 2.7.7.23). Catalysed by bifunctional UDP-N-acetylglucosamine pyrophosphorylase / glucosamine-1-phosphate N-acetyltransferase: glmU.
5) UDP-N-acetyl-alpha-D-glucosamine => UDP-N-acetyl-3-(1-carboxyvinyl)-D-glucosamine. Phosphoenolpyruvate + UDP-N-acetyl-alpha-D-glucosamine <=> UDP-N-acetyl-3-(1-carboxyvinyl)-D-glucosamine + Orthophosphate (R00660, EC 2.5.1.7). Catalysed by UDP-N-acetylglucosamine 1-carboxyvinyltransferase: ATE48_18190.
6) UDP-N-acetyl-3-(1-carboxyvinyl)-D-glucosamine => UDP-N-acetylmuramate. UDP-N-acetylmuramate + NAD+ <=> UDP-N-acetyl-3-(1-carboxyvinyl)-D-glucosamine + NADH + H+ (R03191, EC 1.3.1.98). Catalysed by UDP-N-acetylmuramate dehydrogenase: ATE48_15450. Alternatively: UDP-N-acetylmuramate + NADP+ <=> UDP-N-acetyl-3-(1-carboxyvinyl)-D-glucosamine + NADPH + H+ (R03192, EC 1.3.1.98). Catalysed by UDP-N-acetylmuramate dehydrogenase: ATE48_15450.

CMP-KDO biosynthesis, ribulose-5P => CMP-KDO (module M00063, complete in this genome)
1) D-Ribulose 5-phosphate => D-Arabinose 5-phosphate. D-Arabinose 5-phosphate <=> D-Ribulose 5-phosphate (R01530, EC 5.3.1.13). Catalysed by arabinose-5-phosphate isomerase: ATE48_13505.
2) D-Arabinose 5-phosphate => 3-Deoxy-D-manno-octulosonate 8-phosphate. 3-Deoxy-D-manno-octulosonate 8-phosphate + Orthophosphate <=> Phosphoenolpyruvate + D-Arabinose 5-phosphate + H2O (R03254, EC 2.5.1.55). Catalysed by 2-dehydro-3-deoxyphosphooctonate aldolase (KDO 8-P synthase): ATE48_13480.
3) 3-Deoxy-D-manno-octulosonate 8-phosphate => 3-Deoxy-D-manno-octulosonate. 3-Deoxy-D-manno-octulosonate 8-phosphate + H2O <=> 3-Deoxy-D-manno-octulosonate + Orthophosphate (R03350, EC 3.1.3.45). Catalysed by 3-deoxy-D-manno-octulosonate 8-phosphate phosphatase (KDO 8-P phosphatase): ATE48_13375.
4) 3-Deoxy-D-manno-octulosonate => CMP-3-deoxy-D-manno-octulosonate. CTP + 3-Deoxy-D-manno-octulosonate <=> Diphosphate + CMP-3-deoxy-D-manno-octulosonate (R03351, EC 2.7.7.38). Catalysed by 3-deoxy-manno-octulosonate cytidylyltransferase (CMP-KDO synthetase): ATE48_05100.

GDP-Man biosynthesis, Fru-6P => GDP-Man (module M01000, complete in this genome)
1) D-Fructose 6-phosphate <=> D-Mannose 6-phosphate. D-Mannose 6-phosphate <=> D-Fructose 6-phosphate (R00772, EC 5.3.1.8). Catalysed by mannose-1-phosphate guanylyltransferase / mannose-6-phosphate isomerase: ATE48_13215.
2) D-Mannose 6-phosphate <=> D-Mannose 1-phosphate (R01818, EC 5.4.2.8). Catalysed by phosphomannomutase / phosphoglucomutase: ATE48_13455.
3) D-Mannose 1-phosphate => GDP-mannose. GTP + D-Mannose 1-phosphate <=> Diphosphate + GDP-mannose (R00885, EC 2.7.7.13). Catalysed by mannose-1-phosphate guanylyltransferase / mannose-6-phosphate isomerase: ATE48_13215.

GDP-L-Fuc biosynthesis, GDP-Man => GDP-L-Fuc (module M01016, complete in this genome)
1) GDP-mannose => GDP-4-dehydro-6-deoxy-D-mannose. GDP-mannose <=> GDP-4-dehydro-6-deoxy-D-mannose + H2O (R00888, EC 4.2.1.47). Catalysed by GDPmannose 4,6-dehydratase: ATE48_13285.
2) GDP-4-dehydro-6-deoxy-D-mannose => GDP-L-fucose. GDP-L-fucose + NADP+ <=> GDP-4-dehydro-6-deoxy-D-mannose + NADPH + H+ (R05692, EC 1.1.1.271). Catalysed by GDP-L-fucose synthase: ATE48_13270.

UDP-GlcA/GalA biosynthesis, UDP-Glc => UDP-GlcA => UDP-GalA (module M00999, complete in this genome)
1) UDP-glucose => UDP-glucuronate. UDP-glucose + H2O + 2 NAD+ <=> UDP-glucuronate + 2 NADH + 2 H+ (R00286, EC 1.1.1.22). Catalysed by UDPglucose 6-dehydrogenase: ATE48_13450.
2) UDP-glucuronate <=> UDP-D-galacturonate (R01385, EC 5.1.3.6). Catalysed by UDP-glucuronate 4-epimerase: ATE48_13220.

UDP-Glc biosynthesis, Glc => UDP-Glc (module M00549, partly present)
1) alpha-D-Glucose => alpha-D-Glucose 6-phosphate. Reaction R01786 or R02189. No gene is listed for this step.
2) alpha-D-Glucose 6-phosphate => D-Glucose 1-phosphate. D-Glucose 1-phosphate <=> alpha-D-Glucose 6-phosphate (R00959, EC 5.4.2.2). Catalysed by phosphomannomutase / phosphoglucomutase: ATE48_13455.
3) D-Glucose 1-phosphate => UDP-glucose. UTP + D-Glucose 1-phosphate <=> Diphosphate + UDP-glucose (R00289, EC 2.7.7.9). Catalysed by UTP--glucose-1-phosphate uridylyltransferase: ATE48_13195.

UDP-GalNAcA biosynthesis, UDP-GlcNAc => UDP-GalNAcA (module M01036, partly present)
1) UDP-N-acetyl-alpha-D-glucosamine => UDP-N-acetyl-2-amino-2-deoxy-D-glucuronate. UDP-N-acetyl-alpha-D-glucosamine + 2 NAD+ + H2O <=> UDP-N-acetyl-2-amino-2-deoxy-D-glucuronate + 2 NADH + 2 H+ (R00421, EC 1.1.1.136). Catalysed by UDP-N-acetyl-D-glucosamine/UDP-N-acetyl-D-galactosamine dehydrogenase: ATE48_13225.
2) UDP-N-acetyl-2-amino-2-deoxy-D-glucuronate <=> UDP-N-acetyl-D-galactosaminuronic acid. Reaction R08706. No gene is listed for this step.
3) From the substrate of step 1: UDP-N-acetyl-alpha-D-glucosamine <=> UDP-N-acetyl-D-galactosamine. Reaction R00418. No gene is listed for this step.
4) UDP-N-acetyl-D-galactosamine => UDP-N-acetyl-D-galactosaminuronic acid. UDP-N-acetyl-D-galactosamine + 2 NAD+ + H2O <=> UDP-N-acetyl-D-galactosaminuronic acid + 2 NADH + 2 H+ (R06894, EC 1.1.1.-). Catalysed by UDP-N-acetyl-D-glucosamine/UDP-N-acetyl-D-galactosamine dehydrogenase: ATE48_13225.

UDP-MurNAc biosynthesis, anhMurNAc => UDP-MurNAc (module M00996, partly present)
1) 1,6-Anhydro-N-acetyl-beta-muramate => N-Acetylmuramic acid 6-phosphate. Reaction R12755. No gene is listed for this step.
2) N-Acetylmuramic acid 6-phosphate => N-Acetylmuramate. Reaction R11785. No gene is listed for this step.
3) N-Acetylmuramate => N-Acetylmuramic acid alpha-1-phosphate. N-Acetylmuramate + ATP <=> N-Acetylmuramic acid alpha-1-phosphate + ADP (R11024, EC 2.7.1.221). Catalysed by N-acetylmuramate 1-kinase: ATE48_12355.
4) N-Acetylmuramic acid alpha-1-phosphate => UDP-N-acetylmuramate. N-Acetylmuramic acid alpha-1-phosphate + UTP <=> UDP-N-acetylmuramate + Diphosphate (R11025, EC 2.7.7.99). Catalysed by N-acetyl-alpha-D-muramate 1-phosphate uridylyltransferase: ATE48_12360.

Further reactions
  N-Acetyl-D-mannosamine 6-phosphate => N-Acetylneuraminate 9-phosphate. N-Acetylneuraminate 9-phosphate + Orthophosphate <=> N-Acetyl-D-mannosamine 6-phosphate + Phosphoenolpyruvate + H2O (R04435, EC 2.5.1.56, 2.5.1.57). Catalysed by sialic acid synthase: ATE48_13380.
  D-Glucose 1-phosphate => CDP-glucose. CTP + D-Glucose 1-phosphate <=> Diphosphate + CDP-glucose (R00956, EC 2.7.7.33). Catalysed by glucose-1-phosphate cytidylyltransferase: ATE48_05770.
  dTDP-4-oxo-6-deoxy-D-glucose <=> dTDP-4-dehydro-beta-L-rhamnose (R06514, EC 5.1.3.13). Catalysed by dTDP-4-dehydrorhamnose 3,5-epimerase: ATE48_05790.
  D-Mannose 6-phosphate => 3-Deoxy-D-glycero-D-galacto-non-2-ulopyranosonate 9-phosphate. Phosphoenolpyruvate + D-Mannose 6-phosphate + H2O <=> 3-Deoxy-D-glycero-D-galacto-non-2-ulopyranosonate 9-phosphate + Orthophosphate (R11439, EC 2.5.1.132). Catalysed by sialic acid synthase: ATE48_13380.
  UDP-glucuronate => UDP-D-xylose. UDP-glucuronate <=> UDP-D-xylose + CO2 (R01384, EC 4.1.1.35). Catalysed by UDP-glucuronate decarboxylase: ATE48_13475.
  N,N'-Diacetyllegionaminate => CMP-N,N'-diacetyllegionaminate. CTP + N,N'-Diacetyllegionaminate <=> CMP-N,N'-diacetyllegionaminate + Diphosphate (R10182, EC 2.7.7.82). Catalysed by CMP-N,N'-diacetyllegionaminic acid synthase: ATE48_13360.
  UDP-glucose <=> UDP-alpha-D-galactose (R00291, EC 5.1.3.2). Catalysed by UDP-glucose 4-epimerase: ATE48_13350, ATE48_13445.
  alpha-D-Glucose 6-phosphate <=> D-Fructose 6-phosphate (R13199, EC 5.3.1.9). Catalysed by glucose-6-phosphate isomerase: ATE48_13440.
  N-Acetyl-D-glucosamine => N-Acetyl-alpha-D-glucosamine 1-phosphate. N-Acetyl-D-glucosamine + ATP <=> N-Acetyl-alpha-D-glucosamine 1-phosphate + ADP (R08968, EC 2.7.1.162, 2.7.1.-). Catalysed by N-acetylmuramate 1-kinase: ATE48_12355.
  D-Fructose => D-Fructose 6-phosphate. ATP + D-Fructose <=> ADP + D-Fructose 6-phosphate (R00760, EC 2.7.1.4). Catalysed by fructokinase: ATE48_17820.

Modules complete in this genome
  CMP-KDO biosynthesis, ribulose-5P => CMP-KDO (M00063)
  UDP-GlcNAc biosynthesis, prokaryotes, Fru-6P => UDP-GlcNAc (M00909)
  UDP-MurNAc biosynthesis, Fru-6P => UDP-MurNAc (M00995)
  GDP-L-Fuc biosynthesis, GDP-Man => GDP-L-Fuc (M01016)
  UDP-GlcA/GalA biosynthesis, UDP-Glc => UDP-GlcA => UDP-GalA (M00999)
  GDP-Man biosynthesis, Fru-6P => GDP-Man (M01000)
